One subsystem of Model Exported from COBRA Toolbox (hongzhonglu/yeast_GEM_multi_omics_analysis), a genome-scale metabolic model of Saccharomyces cerevisiae S288C: 81 reactions and 46 genes.

1. 3',5'-cyclic-nucleotide phosphodiesterase
   3',5'-cyclic dAMP + H2O => dAMP + H+  (cytoplasm)
   Genes: PDE2 [YOR360C]

2. deoxyadenylate kinase
   ATP + dAMP <=> ADP + dADP  (cytoplasm)
   Genes: FAP7 [YDL166C]

3. nucleoside diphosphate kinase
   ATP + dADP => ADP + dATP  (cytoplasm)
   Genes: YNK1 [YKL067W]

4. dATP deamination
   dATP + H+ + H2O => ammonium + dITP  (cytoplasm)

5. nucleoside diphosphate kinase
   ATP + dIDP <=> ADP + dITP  (cytoplasm)
   Genes: YNK1 [YKL067W]

6. Inosine triphosphate pyrophosphatase (ITPase) (Inosine triphosphatase) (EC 3.6.1.9) (Hydroxylaminopurine sensitivity protein 1) (Non-canonical purine NTP pyrophosphatase) (Non-standard purine NTP pyrophosphatase) (Nucleoside-triphosphate diphosphatase) (Nucleoside-triphosphate pyrophosphatase) (NTPase)
   dATP + H2O => dAMP + diphosphate + H+  (cytoplasm)
   Genes: HAM1 [YJR069C]
   Note: added after new annotation (PR #142)

7. Endopolyphosphatase (EC 3.6.1.10) (Deoxyadenosine triphosphate phosphohydrolase) (dATP phosphohydrolase) (EC 3.6.1.-) (Exopolyphosphatase) (EC 3.6.1.11) (Phosphate metabolism protein 5)
   dATP + H2O => dADP + H+ + phosphate  (cytoplasm)
   Genes: PPN1 [YDR452W]
   Note: added after new annotation (PR #142)

8. dADP deamination
   dADP + H+ + H2O => ammonium + dIDP  (cytoplasm)

9. 3',5'-cyclic-nucleotide phosphodiesterase
   3',5'-cyclic IMP + H2O => H+ + IMP  (cytoplasm)
   Genes: PDE2 [YOR360C]

10. 5'-nucleotidase (IMP)
   H2O + IMP => inosine + phosphate  (cytoplasm)
   Genes: ISN1 [YOR155C]

11. inosine phosphorylase
   inosine + phosphate <=> alpha-D-ribose 1-phosphate(2-) + hypoxanthine  (cytoplasm)
   Genes: PNP1 [YLR209C]

12. guanosine phosphorylase
   guanosine + phosphate <=> alpha-D-ribose 1-phosphate(2-) + guanine  (cytoplasm)
   Genes: PNP1 [YLR209C]

13. adenosine phosphorylase
   adenosine + phosphate <=> adenine + alpha-D-ribose 1-phosphate(2-)  (cytoplasm)
   Genes: PNP1 [YLR209C]
   Note: New rxns from databases curation (PR #304)

14. adenine deaminase
   adenine + H+ + H2O => ammonium + hypoxanthine  (cytoplasm)
   Genes: AAH1 [YNL141W]

15. hypoxanthine phosphoribosyltransferase (Hypoxanthine)
   hypoxanthine + PRPP => diphosphate + IMP  (cytoplasm)
   Genes: HPT1 [YDR399W]

16. adenylosuccinate synthase
   GTP + IMP + L-aspartate => adenylo-succinate + GDP + 2 H+ + phosphate  (cytoplasm)
   Genes: ADE12 [YNL220W]

17. adenylosuccinate lyase
   adenylo-succinate <=> AMP + fumarate  (cytoplasm)
   Genes: ADE13 [YLR359W]

18. IMP dehydrogenase
   H2O + IMP + NAD => H+ + NADH + xanthosine-5-phosphate  (cytoplasm)
   Genes: IMD2 [YHR216W] or IMD3 [YLR432W] or IMD4 [YML056C]

19. GMP synthase
   ATP + H2O + L-glutamine + xanthosine-5-phosphate => AMP + diphosphate + GMP + 2 H+ + L-glutamate  (cytoplasm)
   Genes: GUA1 [YMR217W]

20. guanylate kinase
   ATP + GMP => ADP + GDP  (cytoplasm)
   Genes: GUK1 [YDR454C]

21. 5'-nucleotidase (GMP)
   GMP + H2O => guanosine + phosphate  (cytoplasm)
   Genes: PHM8 [YER037W]

22. guanosine kinase
   ATP + guanosine => ADP + GMP + H+  (cytoplasm)

23. 5'-nucleotidase (XMP)
   H2O + xanthosine-5-phosphate => phosphate + xanthosine  (cytoplasm)

24. inosine monophosphate cyclohydrolase
   phosphoribosyl-formamido-carboxamide <=> H2O + IMP  (cytoplasm)
   Genes: ADE16 [YLR028C] or ADE17 [YMR120C]

25. adenine phosphoribosyltransferase
   adenine + PRPP => AMP + diphosphate  (cytoplasm)
   Genes: APT2 [YDR441C] or APT1 [YML022W]

26. guanine phosphoribosyltransferase
   guanine + PRPP => diphosphate + GMP  (cytoplasm)
   Genes: HPT1 [YDR399W]

27. deoxyguanosine phosphorylase
   2'-deoxyguanosine + phosphate <=> guanine + 2-deoxy-D-ribose 1-phosphate  (cytoplasm)
   Genes: PNP1 [YLR209C]
   Note: New rxns from databases curation (PR #304)

28. insosine kinase
   ATP + inosine => ADP + H+ + IMP  (cytoplasm)

29. 3',5'-cyclic-nucleotide phosphodiesterase
   3',5'-cyclic CMP + H2O => CMP + H+  (cytoplasm)
   Genes: PDE2 [YOR360C]

30. adenosine monophosphate deaminase
   AMP + H+ + H2O => ammonium + IMP  (cytoplasm)
   Genes: AMD1 [YML035C]

31. adenylate cyclase
   ATP => 3',5'-cyclic AMP + diphosphate  (cytoplasm)
   Genes: CYR1 [YJL005W]

32. 3',5'-cyclic-nucleotide phosphodiesterase
   3',5'-cyclic AMP + H2O => AMP + H+  (cytoplasm)
   Genes: PDE1 [YGL248W] or PDE2 [YOR360C]

33. adenylate kinase
   AMP + ATP => 2 ADP  (cytoplasm)
   Genes: FAP7 [YDL166C] or ADK1 [YDR226W]

34. Ap4A hydrolase
   H2O + P(1),P(4)-bis(5'-adenosyl) tetraphosphate <=> 2 ADP + 2 H+  (cytoplasm)
   Genes: HNT2 [YDR305C]

35. ATP adenylyltransferase
   ADP + GTP + H+ => P1-(5'-adenosyl),P4-(5'-guanosyl) tetraphosphate + phosphate  (cytoplasm)
   Genes: APA1 [YCL050C]

36. ATP adenylyltransferase
   GDP + GTP + H+ => P(1),P(4)-bis(5'-guanosyl) tetraphosphate + phosphate  (cytoplasm)
   Genes: APA1 [YCL050C]

37. deoxyadenosine deaminase
   2'-deoxyadenosine + H+ + H2O => 2'-deoxyinosine + ammonium  (cytoplasm)
   Genes: AAH1 [YNL141W]

38. nucleoside diphosphate kinase
   ATP + GDP => ADP + GTP  (cytoplasm)
   Genes: YNK1 [YKL067W]

39. nucleoside triphosphatase
   GTP + H2O => GDP + H+ + phosphate  (cytoplasm)
   Genes: FUN12 [YAL035W] or DNM1 [YLL001W] or YND1 [YER005W]

40. nucleoside-diphosphatase (GDP), Golgi
   GDP + H2O => GMP + H+ + phosphate  (cytoplasm)
   Genes: GDA1 [YEL042W]

41. phosphoribosylpyrophosphate amidotransferase
   H2O + L-glutamine + PRPP => 5-phosphoribosylamine + diphosphate + L-glutamate  (cytoplasm)
   Genes: ADE4 [YMR300C]

42. phosphoribosylglycinamidine synthetase
   5-phosphoribosylamine + ATP + L-glycine => 5-phospho-ribosyl-glycineamide + ADP + H+ + phosphate  (cytoplasm)
   Genes: ADE57 [YGL234W]

43. glycinamide ribotide transformylase
   10-formyl-THF + 5-phospho-ribosyl-glycineamide => 5'-phosphoribosyl-N-formylglycineamide + H+ + THF  (cytoplasm)
   Genes: ADE8 [YDR408C]

44. 5'-phosphoribosylformyl glycinamidine synthetase
   5'-phosphoribosyl-N-formylglycineamide + ATP + H2O + L-glutamine => 5'-phosphoribosyl-N-formylglycineamidine + ADP + H+ + L-glutamate + phosphate  (cytoplasm)
   Genes: ADE6 [YGR061C]

45. phopshoribosylaminoimidazole synthetase
   5'-phosphoribosyl-N-formylglycineamidine + ATP => 5'-phosphoribosyl-5-aminoimidazole + ADP + H+ + phosphate  (cytoplasm)
   Genes: ADE57 [YGL234W]
   Note: MetaNetX ID curated (PR #220) | alternative MetaNetX ID MNXR108734 (PR #220) | model.S(601,678) curated (PR #222)

46. phosphoribosylaminoimidazole-carboxylase
   5'-phosphoribosyl-5-aminoimidazole + CO2 => H+ + phosphoribosyl-carboxy-aminoimidazole  (cytoplasm)
   Genes: ADE2 [YOR128C]
   Note: alternative MetaNetX ID MNXR136160 (PR #220) | KEGG ID curated (PR #220) | alternative KEGG ID "R07404, R7405" (PR #220) | model.S(288,700) curated (PR #222) | model.S(324,700) curated (PR #222) | model.S(610,700) curated (PR #222) | model.S(1035,700) curated (PR #222)

47. phosphoribosyl amino imidazolesuccinocarbozamide synthetase
   ATP + L-aspartate + phosphoribosyl-carboxy-aminoimidazole => 5'-phosphoribosyl-4-(N-succinocarboxamide)-5-aminoimidazole + ADP + 2 H+ + phosphate  (cytoplasm)
   Genes: ADE1 [YAR015W]
   Note: model.S(601,697) curated (PR #222)

48. adenylosuccinate lyase (AICAR)
   5'-phosphoribosyl-4-(N-succinocarboxamide)-5-aminoimidazole => AICAR + fumarate  (cytoplasm)
   Genes: ADE13 [YLR359W]

49. phosphoribosylaminoimidazolecarboxamide formyltransferase
   10-formyl-THF + AICAR <=> phosphoribosyl-formamido-carboxamide + THF  (cytoplasm)
   Genes: ADE16 [YLR028C] or ADE17 [YMR120C]

50. guanosine phosphorylase
   guanosine + phosphate <=> alpha-D-ribose 1-phosphate(2-) + guanine  (cytoplasm)
   Genes: PNP1 [YLR209C]

51. ribonucleoside-triphosphate reductase (ATP)
   ATP + H+ + TRX1 => dATP + H2O + TRX1 disulphide  (cytoplasm)
   Genes: TRX2 [YGR209C]
   Note: alternative MetaNetX ID MNXR137376 (PR #220) | model.S(601,741) curated (PR #222)

52. ribonucleoside-triphosphate reductase (GTP)
   GTP + H+ + TRX1 => dGTP + H2O + TRX1 disulphide  (cytoplasm)
   Genes: TRX2 [YGR209C]
   Note: alternative MetaNetX ID MNXR137377 (PR #220) | model.S(601,743) curated (PR #222)

53. nucleoside-triphosphatase (dGTP)
   dGTP + H2O => dGDP + H+ + phosphate  (cytoplasm)

54. deoxyguanylate kinase (dGMP:ATP)
   ATP + dGMP <=> ADP + dGDP  (cytoplasm)
   Genes: GUK1 [YDR454C]

55. nucleoside diphosphate kinase
   ATP + dGDP => ADP + dGTP  (cytoplasm)
   Genes: YNK1 [YKL067W]

56. 2'-Deoxyguanosine 5'-triphosphate diphosphohydrolase
   dGTP + H2O => dGMP + diphosphate + H+  (cytoplasm)
   Genes: HAM1 [YJR069C]
   Note: added after new annotation (PR #142)

57. nucleoside-diphosphatase (dGDP)
   dGDP + H2O => dGMP + H+ + phosphate  (cytoplasm)

58. ribonucleotide reductase
   ADP + H+ + TRX1 => dADP + H2O + TRX1 disulphide  (cytoplasm)
   Genes: RNR1 [YER070W] or RNR4 [YGR180C] or RNR3 [YIL066C] or RNR2 [YJL026W]
   Note: alternative MetaNetX ID MNXR137337 (PR #220) | model.S(601,745) curated (PR #222)

59. ribonucleotide reductase
   ADP + H+ + TRX1 => dADP + H2O + TRX1 disulphide  (cytoplasm)
   Genes: RNR1 [YER070W] or RNR4 [YGR180C] or RNR3 [YIL066C] or RNR2 [YJL026W]
   Note: alternative MetaNetX ID MNXR137337 (PR #220) | model.S(607,746) curated (PR #222)

60. ribonucleotide reductase
   GDP + H+ + TRX1 => dGDP + H2O + TRX1 disulphide  (cytoplasm)
   Genes: RNR1 [YER070W] or RNR4 [YGR180C] or RNR3 [YIL066C] or RNR2 [YJL026W]
   Note: alternative MetaNetX ID MNXR137338 (PR #220) | model.S(601,749) curated (PR #222)

61. ribonucleotide reductase
   GDP + H+ + TRX1 => dGDP + H2O + TRX1 disulphide  (cytoplasm)
   Genes: RNR1 [YER070W] or RNR4 [YGR180C] or RNR3 [YIL066C] or RNR2 [YJL026W]
   Note: alternative MetaNetX ID MNXR137338 (PR #220) | model.S(607,750) curated (PR #222)

62. 5'-nucleotidase (AMP)
   AMP + H2O => adenosine + phosphate  (cytoplasm)

63. adenosine deaminase
   adenosine + H+ + H2O => ammonium + inosine  (cytoplasm)
   Genes: AAH1 [YNL141W]

64. adenosine kinase
   adenosine + ATP => ADP + AMP + H+  (cytoplasm)
   Genes: ADO1 [YJR105W]

65. ATP deamination
   ATP + H+ + H2O => ammonium + ITP  (cytoplasm)

66. ADP deamination
   ADP + H+ + H2O => ammonium + IDP  (cytoplasm)

67. nucleoside diphosphate kinase
   ATP + IDP => ADP + ITP  (cytoplasm)
   Genes: YNK1 [YKL067W]

68. ADP-ribose pyrophosphatase (EC 3.6.1.13) (ADP-ribose diphosphatase) (ADP-ribose phosphohydrolase) (Adenosine diphosphoribose pyrophosphatase) (ADPR-PPase)
   H2O + ADP-ribose <=> AMP + 2 H+ + D-ribofuranose 5-phosphate  (cytoplasm)
   Genes: YSA1 [YBR111C]
   Note: added after new annotation (PR #142)

69. nucleoside-triphosphate diphosphohydrolase
   H2O + ribonucleoside 5'-triphosphate => diphosphate + H+ + ribonucleoside 5'-phosphate  (cytoplasm)
   Genes: HAM1 [YJR069C]
   Note: added after new annotation (PR #142)

70. dTTP diphosphohydrolase
   dTTP + H2O => diphosphate + dTMP + H+  (cytoplasm)
   Genes: HAM1 [YJR069C]
   Note: added after new annotation (PR #142)

71. Inosine triphosphate pyrophosphatase (ITPase) (Inosine triphosphatase) (EC 3.6.1.9) (Hydroxylaminopurine sensitivity protein 1) (Non-canonical purine NTP pyrophosphatase) (Non-standard purine NTP pyrophosphatase) (Nucleoside-triphosphate diphosphatase) (Nucleoside-triphosphate pyrophosphatase) (NTPase)
   H2O + 2'-deoxyribonucleoside 5'-triphosphate <=> diphosphate + H+ + 2'-deoxyribonucleoside 5'-phosphate  (cytoplasm)
   Genes: HAM1 [YJR069C]
   Note: added after new annotation (PR #142)

72. Polyphosphate phosphohydrolase
   H2O + polyphosphate <=> H+ + 2 phosphate  (cytoplasm)
   Genes: PPX1 [YHR201C] or PPN1 [YDR452W]
   Note: added after new annotation (PR #142)

73. Guanosine 3'-phosphate phosphohydrolase
   H2O + 3'-GMP => guanosine + phosphate  (cytoplasm)

74. adenosine 3'-phosphate phosphohydrolase
   H2O + 3'-AMP => adenosine + phosphate  (cytoplasm)

75. Triphosphate phosphohydrolase
   H2O + triphosphate => diphosphate + phosphate  (cytoplasm)
   Genes: PPX1 [YHR201C] or PPN1 [YDR452W]

76. cyclic phosphodiesterase
   H2O + 2',3'-cyclic GMP => H+ + guanosine 2'-monophosphate  (cytoplasm)
   Genes: CPD1 [YGR247W]

77. alkaline phosphatase
   H2O + guanosine 2'-monophosphate => guanosine + phosphate  (cytoplasm)

78. alkaline phosphatase
   adenosine 2'-phosphate + H2O => adenosine + phosphate  (cytoplasm)

79. guanylate cyclase
   GTP => 3',5'-cyclic GMP + diphosphate  (cytoplasm)
   Genes: CYR1 [YJL005W]
   Note: New rxns from databases curation (PR #304)

80. 3',5'-cyclic-nucleotide phosphodiesterase
   3',5'-cyclic GMP + H2O => GMP + H+  (cytoplasm)
   Genes: PDE2 [YOR360C]

81. bis(5'-adenosyl)-triphosphatase
   H2O + P(1),P(3)-bis(5'-adenosyl) triphosphate => ADP + AMP + 2 H+  (cytoplasm)
   Genes: HNT2 [YDR305C]
   Note: New rxns from databases curation (PR #304)

Subsystem: Purine metabolism